Aminoacyl-tRNA biosynthesis - Streptococcus pyogenes MGAS1882 (serotype M59)
KEGG pathway stx00970
Organism: Streptococcus pyogenes MGAS1882 (serotype M59) (Prokaryotes > Bacteria > Bacilli > Streptococcus)
Genes are placed on KEGG's reference pathway by orthology. The organism may not use every step.
Only part of this genome's gene assignments is listed here.
Class: Genetic Information Processing > Translation

## Reactions
L-Tyrosine => L-Tyrosyl-tRNA(Tyr). ATP + L-Tyrosine + tRNA(Tyr) <=> AMP + Diphosphate + L-Tyrosyl-tRNA(Tyr) (R02918, EC 6.1.1.1). Catalysed by tyrosyl-tRNA synthetase: tyrS (MGAS1882_0115).
L-Alanine => L-Alanyl-tRNA. ATP + L-Alanine + tRNA(Ala) <=> AMP + Diphosphate + L-Alanyl-tRNA (R03038, EC 6.1.1.7). Catalysed by alanyl-tRNA synthetase: alaS (MGAS1882_1066).
L-Arginine => L-Arginyl-tRNA(Arg). ATP + L-Arginine + tRNA(Arg) <=> AMP + Diphosphate + L-Arginyl-tRNA(Arg) (R03646, EC 6.1.1.19). Catalysed by arginyl-tRNA synthetase: argS (MGAS1882_1734).
L-Asparagine => L-Asparaginyl-tRNA(Asn). ATP + L-Asparagine + tRNA(Asn) <=> AMP + Diphosphate + L-Asparaginyl-tRNA(Asn) (R03648, EC 6.1.1.22). Catalysed by asparaginyl-tRNA synthetase: asnS (MGAS1882_0488), asnC (MGAS1882_0561).
L-Asparaginyl-tRNA(Asn) => L-Aspartyl-tRNA(Asn). L-Asparaginyl-tRNA(Asn) + L-Glutamate + Orthophosphate + ADP <=> L-Aspartyl-tRNA(Asn) + L-Glutamine + ATP + H2O (R04212, EC 6.3.5.6). Catalysed by aspartyl-tRNA(Asn)/glutamyl-tRNA(Gln) amidotransferase subunit A: gatA (MGAS1882_1414); aspartyl-tRNA(Asn)/glutamyl-tRNA(Gln) amidotransferase subunit B: gatB (MGAS1882_1413); aspartyl-tRNA(Asn)/glutamyl-tRNA(Gln) amidotransferase subunit C: gatC.2 (MGAS1882_1415).
L-Cysteine => L-Cysteinyl-tRNA(Cys). ATP + L-Cysteine + tRNA(Cys) <=> AMP + Diphosphate + L-Cysteinyl-tRNA(Cys) (R03650, EC 6.1.1.16). Catalysed by cysteinyl-tRNA synthetase: cysS (MGAS1882_1563).
L-Glutamate => L-Glutamyl-tRNA(Gln). ATP + L-Glutamate + tRNA(Gln) <=> AMP + Diphosphate + L-Glutamyl-tRNA(Gln) (R03651, EC 6.1.1.24). Catalysed by nondiscriminating glutamyl-tRNA synthetase: gltX (MGAS1882_0230).
Glutaminyl-tRNA => L-Glutamyl-tRNA(Gln). Glutaminyl-tRNA + L-Glutamate + Orthophosphate + ADP <=> L-Glutamyl-tRNA(Gln) + L-Glutamine + ATP + H2O (R03905, EC 6.3.5.7). Catalysed by aspartyl-tRNA(Asn)/glutamyl-tRNA(Gln) amidotransferase subunit A: gatA; aspartyl-tRNA(Asn)/glutamyl-tRNA(Gln) amidotransferase subunit B: gatB; aspartyl-tRNA(Asn)/glutamyl-tRNA(Gln) amidotransferase subunit C: gatC.2.
Glycine => Glycyl-tRNA(Gly). ATP + Glycine + tRNA(Gly) <=> AMP + Diphosphate + Glycyl-tRNA(Gly) (R03654, EC 6.1.1.14). Catalysed by glycyl-tRNA synthetase alpha chain: glyQ (MGAS1882_1344); glycyl-tRNA synthetase beta chain: glyS (MGAS1882_1343).
L-Histidine => L-Histidyl-tRNA(His). ATP + L-Histidine + tRNA(His) <=> AMP + Diphosphate + L-Histidyl-tRNA(His) (R03655, EC 6.1.1.21). Catalysed by histidyl-tRNA synthetase: hisS.1 (MGAS1882_0491), hisS.2 (MGAS1882_1740).
L-Isoleucine => L-Isoleucyl-tRNA(Ile). ATP + L-Isoleucine + tRNA(Ile) <=> AMP + Diphosphate + L-Isoleucyl-tRNA(Ile) (R03656, EC 6.1.1.5). Catalysed by isoleucyl-tRNA synthetase: ileS (MGAS1882_1188).
L-Leucine => L-Leucyl-tRNA. ATP + L-Leucine + tRNA(Leu) <=> AMP + Diphosphate + L-Leucyl-tRNA (R03657, EC 6.1.1.4). Catalysed by leucyl-tRNA synthetase: leuS (MGAS1882_0183).
L-Lysine => L-Lysyl-tRNA. ATP + L-Lysine + tRNA(Lys) <=> AMP + Diphosphate + L-Lysyl-tRNA (R03658, EC 6.1.1.6). Catalysed by lysyl-tRNA synthetase, class II: lysS (MGAS1882_0518).
L-Methionine => L-Methionyl-tRNA. ATP + L-Methionine + tRNA(Met) <=> AMP + Diphosphate + L-Methionyl-tRNA (R03659, EC 6.1.1.10). Catalysed by methionyl-tRNA synthetase: metG (MGAS1882_0371).
L-Methionyl-tRNA + 10-Formyltetrahydrofolate <=> Tetrahydrofolate + N-Formylmethionyl-tRNA (R03940, EC 2.1.2.9). Catalysed by methionyl-tRNA formyltransferase: fmt (MGAS1882_1295).
L-Phenylalanine => L-Phenylalanyl-tRNA(Phe). ATP + L-Phenylalanine + tRNA(Phe) <=> AMP + Diphosphate + L-Phenylalanyl-tRNA(Phe) (R03660, EC 6.1.1.20). Catalysed by phenylalanyl-tRNA synthetase alpha chain: pheS (MGAS1882_0611); phenylalanyl-tRNA synthetase beta chain: pheT (MGAS1882_0612).
L-Proline => L-Prolyl-tRNA(Pro). ATP + L-Proline + tRNA(Pro) <=> AMP + Diphosphate + L-Prolyl-tRNA(Pro) (R03661, EC 6.1.1.15). Catalysed by prolyl-tRNA synthetase: proS (MGAS1882_1580).
L-Serine => L-Seryl-tRNA(Ser). ATP + L-Serine + tRNA(Ser) <=> AMP + Diphosphate + L-Seryl-tRNA(Ser) (R03662, EC 6.1.1.11). Catalysed by seryl-tRNA synthetase: serS (MGAS1882_1390).
L-Threonine => L-Threonyl-tRNA(Thr). ATP + L-Threonine + tRNA(Thr) <=> AMP + Diphosphate + L-Threonyl-tRNA(Thr) (R03663, EC 6.1.1.3). Catalysed by threonyl-tRNA synthetase: thrS (MGAS1882_0453).
L-Tryptophan => L-Tryptophanyl-tRNA(Trp). ATP + L-Tryptophan + tRNA(Trp) <=> AMP + Diphosphate + L-Tryptophanyl-tRNA(Trp) (R03664, EC 6.1.1.2). Catalysed by tryptophanyl-tRNA synthetase: trpS (MGAS1882_1781).
L-Valine => L-Valyl-tRNA(Val). ATP + L-Valine + tRNA(Val) <=> AMP + Diphosphate + L-Valyl-tRNA(Val) (R03665, EC 6.1.1.9). Catalysed by valyl-tRNA synthetase: valS (MGAS1882_1236).
L-Aspartate => L-Aspartyl-tRNA(Asp). tRNA(Asp) + L-Aspartate + ATP <=> L-Aspartyl-tRNA(Asp) + Diphosphate + AMP (R05577, EC 6.1.1.12). Catalysed by aspartyl-tRNA synthetase: aspS (MGAS1882_1739).
L-Glutamate => L-Glutamyl-tRNA(Glu). tRNA(Glu) + L-Glutamate + ATP <=> L-Glutamyl-tRNA(Glu) + Diphosphate + AMP (R05578, EC 6.1.1.24). Catalysed by nondiscriminating glutamyl-tRNA synthetase: gltX.
L-Serine => L-Seryl-tRNA(Sec). ATP + L-Serine + tRNA(Sec) <=> AMP + Diphosphate + L-Seryl-tRNA(Sec) (R08218, EC 6.1.1.11). Catalysed by seryl-tRNA synthetase: serS.

## Other genes on the map
MGAS1882_0285: tRNA-Asn [K14220]
MGAS1882_0104: tRNA-Tyr [K14236]
